One subsystem of AGORA2 Staphylococcus aureus subsp aureus CIG1057, a genome-scale metabolic model of Staphylococcus aureus subsp aureus CIG1057, version 2.01: 74 reactions and 32 genes.

1. CDP-glycerol polyglycerophosphate glycerophosphotransferase
   N-Acetyl-beta-D-mannosaminyl-1,4-N-acetyl-D- glucosaminyldiphosphoundecaprenol + 45 CDPglycerol <=> 45 CMP + 45 H+ + Prenol-45n teichoic acid  (cytosol)
   Genes: SACIG1057_RS10185 and unknown gene
   MetaNetX MNXR28650

2. D-alanine-polyphosphoribitol ligase
   45 D-alanine + 45 ATP + Prenol-45n teichoic acid => 45 AMP + 45 H2O + 45 Diphosphate + Prenol-45n teichoic acid-alanine substituted  (cytosol)
   Genes: SACIG1057_RS11605 and SACIG1057_RS11600 and SACIG1057_RS11595 and SACIG1057_RS11590
   MetaNetX MNXR28649

3. Teichoic acid D-alanine substituted export
   Peptidoglycan polymer (n-1 subunits) + Prenol-45n teichoic acid-alanine substituted <=> glycerol teichoic acid (n=45), linked, D-ala substituted + Undecaprenyl phosphate  (cytosol)
   Genes: (SACIG1057_RS13140 or SACIG1057_RS10175) and (SACIG1057_RS10180 or SACIG1057_RS13145)
   MetaNetX MNXR28654

4. UDP-N-acetylglucosamine:undecaprenylphosphate N-acetylglucosamine -1-phosphate transferase, EC 2.7.8.33
   UDP-N-acetyl-alpha-D-glucosamine(2-) + Undecaprenyl phosphate => UMP + Undecaprenyl diphospho N-acetyl-glucosamine  (cytosol)
   Genes: SACIG1057_RS10710
   MetaNetX MNXR81467

5. Minor teichoic acid synthesis (n=30)
   H2O + 30 UDP-N-acetyl-D-galactosamine(2-) + 30 UDPglucose <=> minor teichoic acid (acetylgalactosamine glucose phosphate, n=30) + 30 UDP + 30 UMP  (cytosol)
   MetaNetX MNXR84311

6. teichuronic acid n=45 unlinked GalNAc-GlcA repeated
   45 UDP-N-acetyl-D-galactosamine(2-) + 45 UDP-D-glucuronate <=> 45 H+ + teichuronic acid (GlcA + GalNac, 45 repeating unit) + 45 UDP + 45 UMP  (cytosol)
   Genes: unknown genes and SACIG1057_RS07725 and unknown genes
   MetaNetX MNXR67395

7. phospho-N-acetylmuramoyl-pentapeptide-transferase (gamma-glutamate), EC 2.7.8.13
   UDP-N-acetylmuramoyl-L-alanyl-gamma-D-glutamyl-L-lysyl-D-alanyl-D-alanine + Undecaprenyl phosphate => Undecaprenyl-diphospho-N-acetylmuramoyl-L-alanyl-gamma-D-glutamyl-L-lysyl-D-alanyl-D-alanine + UMP  (cytosol)
   Genes: SACIG1057_RS13575
   MetaNetX MNXR55822

8. UDP-N-acetylglucosamine-N-acetylmuramyl-(pentapeptide)pyrophosphoryl-undecaprenol N-acetylglucosamine transferase, EC 2.4.1.227
   Undecaprenyl-diphospho-N-acetylmuramoyl-L-alanyl-gamma-D-glutamyl-L-lysyl-D-alanyl-D-alanine + UDP-N-acetyl-alpha-D-glucosamine(2-) => H+ + Undecaprenyl-diphospho-N-acetylmuramoyl-(N-acetylglucosamine)-L-alanyl-gamma-D-glutamyl-L-lysyl-D-alanyl-D-alanine + UDP  (cytosol)
   Genes: SACIG1057_RS15285
   MetaNetX MNXR55984

9. glutamine synthetase (uaaGgla), EC 6.3.1.2
   ATP + Ammonium + Undecaprenyl-diphospho-N-acetylmuramoyl-(N-acetylglucosamine)-L-alanyl-gamma-D-glutamyl-L-lysyl-D-alanyl-D-alanine => ADP + H+ + phosphate + Undecaprenyl-diphospho-N-acetylmuramoyl-(N-acetylglucosamine)-L-alanyl-D-isoglutaminyl-L-lysyl-D-alanyl-D-alanine  (cytosol)
   Genes: SACIG1057_RS14755
   MetaNetX MNXR83020

10. phospho-N-acetylmuramoyl-pentapeptide-transferase (meso-2,6-diaminopimelate), EC 2.7.8.13
   Undecaprenyl phosphate + UDP-N-acetylmuramoyl-L-alanyl-D-glutamyl-meso-2,6-diaminopimeloyl-D-alanyl-D-alanine => Undecaprenyl-diphospho-N-acetylmuramoyl-L-alanyl-D-glutamyl-meso-2,6-diaminopimeloyl-D-alanyl-D-alanine + UMP  (cytosol)
   Genes: SACIG1057_RS13575
   MetaNetX MNXR4101

11. UDP-N-acetylglucosamine-N-acetylmuramyl-(pentapeptide)pyrophosphoryl-undecaprenol N-acetylglucosamine transferase, EC 2.4.1.227
   UDP-N-acetyl-alpha-D-glucosamine(2-) + Undecaprenyl-diphospho-N-acetylmuramoyl-L-alanyl-D-glutamyl-meso-2,6-diaminopimeloyl-D-alanyl-D-alanine => H+ + Undecaprenyl-diphospho-N-acetylmuramoyl-(N-acetylglucosamine)-L-ala-D-glu-meso-2,6-diaminopimeloyl-D-ala-D-ala + UDP  (cytosol)
   Genes: SACIG1057_RS15285
   MetaNetX MNXR55985

12. glutamine synthetase (uaagmda), EC 6.3.1.2
   ATP + Ammonium + Undecaprenyl-diphospho-N-acetylmuramoyl-(N-acetylglucosamine)-L-ala-D-glu-meso-2,6-diaminopimeloyl-D-ala-D-ala => ADP + H+ + phosphate + Undecaprenyl-diphospho-N-acetylmuramoyl-(N-acetylglucosamine)-L-alanyl-D-glutaminyl-meso-2,6-diaminopimeloyl-D-alanyl-D-alanine  (cytosol)
   Genes: SACIG1057_RS14755
   MetaNetX MNXR83021

13. Peptidoglycan subunit synthesis
   Peptidoglycan polymer (n-1 subunits) + H+ + Undecaprenyl-diphospho-N-acetylmuramoyl-(N-acetylglucosamine)-L-ala-D-glu-meso-2,6-diaminopimeloyl-D-ala-D-ala => Peptidoglycan polymer (n subunits) + CO2 + Undecaprenyl diphosphate  (cytosol)
   Genes: SACIG1057_RS15445 or SACIG1057_RS17130
   MetaNetX MNXR67415

14. undecaprenyl-diphosphatase, EC 3.6.1.27
   H2O + Undecaprenyl diphosphate => H+ + phosphate + Undecaprenyl phosphate  (cytosol)
   Genes: SACIG1057_RS10400
   MetaNetX MNXR55989

15. Teichoic acid glucose substituted export
   Peptidoglycan polymer (n-1 subunits) + Prenol-45n teichoic acid-glucose substituted <=> glycerol teichoic acid (n=45), linked, glucose substituted + Undecaprenyl phosphate  (cytosol)
   Genes: (SACIG1057_RS10175 or SACIG1057_RS13140) and (SACIG1057_RS10180 or SACIG1057_RS13145)
   MetaNetX MNXR28653

16. Teichoic acid unsubstituted export
   Peptidoglycan polymer (n-1 subunits) + Prenol-45n teichoic acid <=> glycerol teichoic acid (n=45), linked, unsubstituted + Undecaprenyl phosphate  (cytosol)
   Genes: (SACIG1057_RS10175 or SACIG1057_RS13140) and (SACIG1057_RS13145 or SACIG1057_RS10180)
   MetaNetX MNXR28652

17. Polyglycerol-phosphate alpha-glucosyltransferase
   Prenol-45n teichoic acid + 45 UDPglucose <=> 45 H+ + Prenol-45n teichoic acid-glucose substituted + 45 UDP  (cytosol)
   Genes: SACIG1057_RS09825 or SACIG1057_RS18790 or SACIG1057_RS09820
   MetaNetX MNXR80491

18. glucosamine-1-phosphate N-acetyltransferase, EC 2.3.1.157
   Acetyl-CoA + D-Glucosamine 1-phosphate => N-Acetyl-D-glucosamine 1-phosphate + CoA + H+  (cytosol)
   Genes: 931432.3.1002_5_4.peg
   MetaNetX MNXR2417

19. glutamine synthetase (uaaAgld), EC 6.3.1.2
   ATP + Ammonium + Undecaprenyl-diphospho-N-acetylmuramoyl-(N-acetylglucosamine)-L-alanyl-D-glutamyl-L-lysyl-D-alanyl-D-alanine => ADP + H+ + phosphate + Undecaprenyl-diphospho-N-acetylmuramoyl-(N-acetylglucosamine)-L-alanyl-D-glutaminyl-L-lysyl-D-alanyl-D-alanine  (cytosol)
   Genes: SACIG1057_RS14755
   MetaNetX MNXR83019

20. Hexadecanoyl(palmitoyl)-glycerol-3-phosphate O-acyltransferase
   Glycerol 3-phosphate + fa6coa,Iso-C16:0 CoA Isohexadecanoyl-CoA <=> 1-hexadecanoyl-sn-glycerol 3-phosphate + CoA  (cytosol)
   Genes: SACIG1057_RS14970 and SACIG1057_RS14355
   MetaNetX MNXR80496

21. isoheptadecanoyl-UDP-glucosyltransferase (monoglucosyl)
   1,2-Diisoheptadecanoyl-sn-glycerol + UDPglucose <=> H+ + Monoglucosyl-1,2 diisoheptadecanoylglycerol + UDP  (cytosol)
   Genes: SACIG1057_RS11995
   MetaNetX MNXR80528

22. isoheptadecanoyl-UDP-glucosyltransferase (diglucosyl)
   Monoglucosyl-1,2 diisoheptadecanoylglycerol + UDPglucose <=> Diglucosyl-1,2 diisoheptadecanoylglycerol + H+ + UDP  (cytosol)
   Genes: SACIG1057_RS11995
   MetaNetX MNXR80519

23. isoheptadecanoyl-lipoteichoic acid synthesis (n=24), linked, unsubstituted, EC 2.7.8.12
   24 CDPglycerol + Diglucosyl-1,2 diisoheptadecanoylglycerol <=> 24 CMP + 24 H+ + Isoheptadecanoyllipoteichoic acid (n=24), linked, unsubstituted  (cytosol)
   MetaNetX MNXR28749

24. Isoheptadecanoyl-lipoteichoic acid synthesis n=24 linked glucose substituted
   Isoheptadecanoyllipoteichoic acid (n=24), linked, unsubstituted + 24 UDPglucose <=> 24 H+ + Isoheptadecanoyllipoteichoic acid (n=24), linked, glucose substituted + 24 UDP  (cytosol)
   Genes: SACIG1057_RS09825 or SACIG1057_RS09820 or SACIG1057_RS18790
   MetaNetX MNXR80537

25. Isoheptadecanoyl-lipoteichoic acid synthesis n=24 unlinked D-alanine substituted
   24 D-alanine + 24 ATP + Isoheptadecanoyllipoteichoic acid (n=24), linked, unsubstituted => 24 AMP + 24 H2O + Isoheptadecanoyllipoteichoic acid (n=24), linked, D-alanine substituted + 24 Diphosphate  (cytosol)
   Genes: SACIG1057_RS11605
   MetaNetX MNXR28776

26. isoheptadecanoyl-lipoteichoic acid synthesis (n=24), linked, N-acetylglucosamine substituted, EC 2.7.8.-
   Isoheptadecanoyllipoteichoic acid (n=24), linked, unsubstituted + 24 UDP-N-acetyl-alpha-D-glucosamine(2-) <=> 24 H+ + Isoheptadecanoyllipoteichoic acid (n=24), linked, N-acetyl-D-glucosamine + 24 UDP  (cytosol)
   Genes: SACIG1057_RS10710
   MetaNetX MNXR67457

27. isopentadecanoyl-UDP-glucosyltransferase (monoglucosyl)
   1,2-Diisopentadecanoyl-sn-glycerol + UDPglucose <=> H+ + Monoglucosyl-1,2 diisopentadecanoylglycerol + UDP  (cytosol)
   Genes: SACIG1057_RS11995
   MetaNetX MNXR80531

28. isopentadecanoyl-UDP-glucosyltransferase (diglucosyl)
   Monoglucosyl-1,2 diisopentadecanoylglycerol + UDPglucose <=> Diglucosyl-1,2 diisopentadecanoylglycerol + H+ + UDP  (cytosol)
   Genes: SACIG1057_RS11995
   MetaNetX MNXR80522

29. isotetradecanoyl-UDP-glucosyltransferase (monoglucosyl)
   1,2-Diisotetradecanoyl-sn-glycerol + UDPglucose <=> H+ + Monoglucosyl-1,2 diisotetradecanoylglycerol + UDP  (cytosol)
   Genes: SACIG1057_RS11995
   MetaNetX MNXR80530

30. isotetradecanoyl-UDP-glucosyltransferase (diglucosyl)
   Monoglucosyl-1,2 diisotetradecanoylglycerol + UDPglucose <=> Diglucosyl-1,2 diisotetradecanoylglycerol + H+ + UDP  (cytosol)
   Genes: SACIG1057_RS11995
   MetaNetX MNXR80521

31. isohexadecanoyl-UDP-glucosyltransferase (monoglucosyl)
   1,2-Diisohexadecanoyl-sn-glycerol + UDPglucose <=> H+ + Monoglucosyl-1,2 diisohexadecanoylglycerol + UDP  (cytosol)
   Genes: SACIG1057_RS11995
   MetaNetX MNXR80533

32. isohexadecanoyl-UDP-glucosyltransferase (diglucosyl)
   Monoglucosyl-1,2 diisohexadecanoylglycerol + UDPglucose <=> Diglucosyl-1,2 diisohexadecanoylglycerol + H+ + UDP  (cytosol)
   Genes: SACIG1057_RS11995
   MetaNetX MNXR80524

33. Myristoyl-UDP-glucosyltransferase monoglucosyl
   1,2-Diacyl-sn-glycerol (ditetradecanoyl, n-C14:0) + UDPglucose <=> H+ + Monoglucosyl-1,2 dimyristoylglycerol + UDP  (cytosol)
   Genes: SACIG1057_RS11995
   MetaNetX MNXR80526

34. Myristoyl-UDP-glucosyltransferase diglucosyl
   Monoglucosyl-1,2 dimyristoylglycerol + UDPglucose <=> Diglucosyl-1,2 dimyristoylglycerol + H+ + UDP  (cytosol)
   Genes: SACIG1057_RS11995
   MetaNetX MNXR80517

35. phosphoglucosamine mutase, EC 5.4.2.10
   D-Glucosamine 1-phosphate <=> D-Glucosamine 6-phosphate  (cytosol)
   Genes: 931432.3.2784_3.peg or 931432.3.322_3.peg
   MetaNetX MNXR4183

36. Palmitoyl-UDP-glucosyltransferase monoglucosyl
   1,2-Diacyl-sn-glycerol (dihexadecanoyl, n-C16:0) + UDPglucose <=> H+ + Monoglucosyl-1,2 dipalmitoylglycerol + UDP  (cytosol)
   Genes: SACIG1057_RS11995
   MetaNetX MNXR80525

37. Palmitoyl-UDP-glucosyltransferase diglucosyl
   Monoglucosyl-1,2 dipalmitoylglycerol + UDPglucose <=> Diglucosyl-1,2 dipalmitoylglycerol + H+ + UDP  (cytosol)
   Genes: SACIG1057_RS11995
   MetaNetX MNXR80516

38. Stearoyl-glycerol-3-phosphate O-acyltransferase
   Glycerol 3-phosphate + Stearoyl-CoA (n-C18:0CoA) => 1-octadecanoyl-sn-glycerol 3-phosphate + CoA  (cytosol)
   Genes: SACIG1057_RS14970 and SACIG1057_RS14355
   MetaNetX MNXR92341

39. Stearoyl-UDP-glucosyltransferase monoglucosyl
   1,2-Diacyl-sn-glycerol (dioctadecanoyl, n-C18:0) + UDPglucose => H+ + Monoglucosyl-1,2 distearoylglycerol + UDP  (cytosol)
   Genes: SACIG1057_RS11995
   MetaNetX MNXR94335

40. Stearoyl-UDP-glucosyltransferase diglucosyl
   Monoglucosyl-1,2 distearoylglycerol + UDPglucose => Diglucosyl-1,2 distearoylglycerol + H+ + UDP  (cytosol)
   Genes: SACIG1057_RS11995
   MetaNetX MNXR80518

41. stearoyl-lipoteichoic acid synthesis (n=24), linked, unsubstituted, EC 2.7.8.12
   24 CDPglycerol + Diglucosyl-1,2 distearoylglycerol <=> 24 CMP + 24 H+ + Stearoyllipoteichoic acid (n=24), linked, unsubstituted  (cytosol)
   MetaNetX MNXR28748

42. Stearoyl-lipoteichoic acsd synthesis n=24 linked glucose substituted
   Stearoyllipoteichoic acid (n=24), linked, unsubstituted + 24 UDPglucose <=> 24 H+ + Stearoyllipoteichoic acid (n=24), linked, glucose substituted + 24 UDP  (cytosol)
   Genes: SACIG1057_RS09825 or SACIG1057_RS09820 or SACIG1057_RS18790
   MetaNetX MNXR80536

43. Stearoyl-lipoteichoic acid synthesis n=24 unlinked D-alanine substituted
   24 D-alanine + 24 ATP + Stearoyllipoteichoic acid (n=24), linked, unsubstituted => 24 AMP + 24 H2O + 24 Diphosphate + Stearoyllipoteichoic acid (n=24), linked, D-alanine substituted  (cytosol)
   Genes: SACIG1057_RS11605
   MetaNetX MNXR28775

44. stearoyl-lipoteichoic acid synthesis (n=24), linked, N-acetylglucosamine substituted, EC 2.7.8.-
   Stearoyllipoteichoic acid (n=24), linked, unsubstituted + 24 UDP-N-acetyl-alpha-D-glucosamine(2-) <=> 24 H+ + Stearoyllipoteichoic acid (n=24), linked, N-acetyl-D-glucosamine + 24 UDP  (cytosol)
   Genes: SACIG1057_RS10710
   MetaNetX MNXR67456

45. Tetradecanoyl-CoA(myristoyl)-glycerol-3-phosphate O-acyltransferase
   Glycerol 3-phosphate + Tetradecanoyl-CoA (n-C14:0CoA) <=> 1-tetradecanoyl-sn-glycerol 3-phosphate + CoA  (cytosol)
   Genes: SACIG1057_RS14970 and SACIG1057_RS14355
   MetaNetX MNXR28660

46. anteisoheptadecanoyl-lipoteichoic acid synthesis (n=24), linked, unsubstituted, EC 2.7.8.12
   24 CDPglycerol + Diglucosyl-1,2 dianteisoheptadecanoylglycerol <=> Anteisoheptadecanoyllipoteichoic acid (n=24), linked, unsubstituted + 24 CMP + 24 H+  (cytosol)
   MetaNetX MNXR28750

47. Anteisoheptadecanoyl-lipoteichoic acid synthesis n=24 linked glucose substituted
   Anteisoheptadecanoyllipoteichoic acid (n=24), linked, unsubstituted + 24 UDPglucose <=> Anteisoheptadecanoyllipoteichoic acid (n=24), linked, glucose substituted + 24 H+ + 24 UDP  (cytosol)
   Genes: SACIG1057_RS09825 or SACIG1057_RS09820 or SACIG1057_RS18790
   MetaNetX MNXR80538

48. Anteisoheptadecanoyl-lipoteichoic acid synthesis n=24 unlinked D-alanine substituted
   Anteisoheptadecanoyllipoteichoic acid (n=24), linked, unsubstituted + 24 D-alanine + 24 ATP => Anteisoheptadecanoyllipoteichoic acid (n=24), linked, D-alanine substituted + 24 AMP + 24 H2O + 24 Diphosphate  (cytosol)
   Genes: SACIG1057_RS11605
   MetaNetX MNXR28777

49. anteisoheptadecanoyl-lipoteichoic acid synthesis (n=24), linked, N-acetylglucosamine substituted, EC 2.7.8.-
   Anteisoheptadecanoyllipoteichoic acid (n=24), linked, unsubstituted + 24 UDP-N-acetyl-alpha-D-glucosamine(2-) <=> Anteisoheptadecanoyllipoteichoic acid (n=24), linked, N-acetyl-D-glucosamine + 24 H+ + 24 UDP  (cytosol)
   Genes: SACIG1057_RS10710
   MetaNetX MNXR67458

50. Myristoyl-lipoteichoic acid synthesis n=24 linked glucose substituted
   Myristoyllipoteichoic acid (n=24), linked, unsubstituted + 24 UDPglucose <=> 24 H+ + Myristoyllipoteichoic acid (n=24), linked, glucose substituted + 24 UDP  (cytosol)
   Genes: SACIG1057_RS09825 or SACIG1057_RS09820 or SACIG1057_RS18790
   MetaNetX MNXR80535

51. Palmitoyl-lipoteichoic acid synthesis n=24 linked glucose substituted
   Palmitoyllipoteichoic acid (n=24), linked, unsubstituted + 24 UDPglucose <=> 24 H+ + Palmitoyllipoteichoic acid (n=24), linked, glucose substituted + 24 UDP  (cytosol)
   Genes: SACIG1057_RS09820 or SACIG1057_RS18790 or SACIG1057_RS09825
   MetaNetX MNXR80534

52. Anteisopentadecanoyl-lipoteichoic acid synthesis n=24 linked glucose substituted
   Anteisopentadecanoyllipoteichoic acid (n=24), linked, unsubstituted + 24 UDPglucose <=> Anteisopentadecanoyllipoteichoic acid (n=24), linked, glucose substituted + 24 H+ + 24 UDP  (cytosol)
   Genes: SACIG1057_RS18790 or SACIG1057_RS09820 or SACIG1057_RS09825
   MetaNetX MNXR80541

53. Isotetradecanoyl-lipoteichoic acid synthesis n=24 linked glucose substituted
   Isotetradecanoyllipoteichoic acid (n=24), linked, unsubstituted + 24 UDPglucose <=> 24 H+ + Isotetradecanoyllipoteichoic acid (n=24), linked, glucose substituted + 24 UDP  (cytosol)
   Genes: SACIG1057_RS18790 or SACIG1057_RS09820 or SACIG1057_RS09825
   MetaNetX MNXR80539

54. Isopentadecanoyl-lipoteichoic acid synthesis n=24 linked glucose substituted
   Isopentadecanoyllipoteichoic acid (n=24), linked, unsubstituted + 24 UDPglucose <=> 24 H+ + Isopentadecanoyllipoteichoic acid (n=24), linked, glucose substituted + 24 UDP  (cytosol)
   Genes: SACIG1057_RS18790 or SACIG1057_RS09820 or SACIG1057_RS09825
   MetaNetX MNXR80540

55. Isohexadecanoyl-lipoteichoic acid synthesis n=24 linked glucose substituted
   Isohexadecanoyllipoteichoic acid (n=24), linked, unsubstituted + 24 UDPglucose <=> 24 H+ + Isohexadecanoyllipoteichoic acid (n=24), linked, glucose substituted + 24 UDP  (cytosol)
   Genes: SACIG1057_RS09825 or SACIG1057_RS09820 or SACIG1057_RS18790
   MetaNetX MNXR80542

56. Myristoyl-lipoteichoic acid synthesis n=24 unlinked D-alanine substituted
   24 D-alanine + 24 ATP + Myristoyllipoteichoic acid (n=24), linked, unsubstituted => 24 AMP + 24 H2O + Myristoyllipoteichoic acid (n=24), linked, D-alanine substituted + 24 Diphosphate  (cytosol)
   Genes: SACIG1057_RS11605
   MetaNetX MNXR94336

57. Palmitoyl-lipoteichoic acid synthesis n=24 unlinked D-alanine substituted
   24 D-alanine + 24 ATP + Palmitoyllipoteichoic acid (n=24), linked, unsubstituted => 24 AMP + 24 H2O + Palmitoyllipoteichoic acid (n=24), linked, D-alanine substituted + 24 Diphosphate  (cytosol)
   Genes: SACIG1057_RS11605
   MetaNetX MNXR28773

58. Anteisopentadecanoyl-lipoteichoic acid synthesis n=24 unlinked D-alanine substituted
   Anteisopentadecanoyllipoteichoic acid (n=24), linked, unsubstituted + 24 D-alanine + 24 ATP => Anteisopentadecanoyllipoteichoic acid (n=24), linked, D-alanine substituted + 24 AMP + 24 H2O + 24 Diphosphate  (cytosol)
   Genes: SACIG1057_RS11605
   MetaNetX MNXR80543

59. Isotetradecanoyl-lipoteichoic acid synthesis n=24 unlinked D-alanine substituted
   24 D-alanine + 24 ATP + Isotetradecanoyllipoteichoic acid (n=24), linked, unsubstituted => 24 AMP + 24 H2O + Isotetradecanoyllipoteichoic acid (n=24), linked, D-alanine substituted + 24 Diphosphate  (cytosol)
   Genes: SACIG1057_RS11605
   MetaNetX MNXR28778

60. Isopentadecanoyl-lipoteichoic acid synthesis n=24 unlinked D-alanine substituted
   24 D-alanine + 24 ATP + Isopentadecanoyllipoteichoic acid (n=24), linked, unsubstituted => 24 AMP + 24 H2O + Isopentadecanoyllipoteichoic acid (n=24), linked, D-alanine substituted + 24 Diphosphate  (cytosol)
   Genes: SACIG1057_RS11605
   MetaNetX MNXR28779

61. Isohexadecanoyl-lipoteichoic acid synthesis n=24 unlinked D-alanine substituted
   24 D-alanine + 24 ATP + Isohexadecanoyllipoteichoic acid (n=24), linked, unsubstituted => 24 AMP + 24 H2O + Isohexadecanoyllipoteichoic acid (n=24), linked, D-alanine substituted + 24 Diphosphate  (cytosol)
   Genes: SACIG1057_RS11605
   MetaNetX MNXR28781

62. myristoyl-lipoteichoic acid synthesis (n=24), linked, N-acetylglucosamine substituted, EC 2.7.8.-
   Myristoyllipoteichoic acid (n=24), linked, unsubstituted + 24 UDP-N-acetyl-alpha-D-glucosamine(2-) <=> 24 H+ + Myristoyllipoteichoic acid (n=24), linked, N-acetyl-D-glucosamine + 24 UDP  (cytosol)
   Genes: SACIG1057_RS10710
   MetaNetX MNXR67455

63. palmitoyl-lipoteichoic acid synthesis (n=24), linked, N-acetylglucosamine substituted, EC 2.7.8.-
   Palmitoyllipoteichoic acid (n=24), linked, unsubstituted + 24 UDP-N-acetyl-alpha-D-glucosamine(2-) <=> 24 H+ + Palmitoyllipoteichoic acid (n=24), linked, N-acetyl-D-glucosamine + 24 UDP  (cytosol)
   Genes: SACIG1057_RS10710
   MetaNetX MNXR67454

64. anteisopentadecanoyl-lipoteichoic acid synthesis (n=24), linked, N-acetylglucosamine substituted, EC 2.7.8.-
   Anteisopentadecanoyllipoteichoic acid (n=24), linked, unsubstituted + 24 UDP-N-acetyl-alpha-D-glucosamine(2-) <=> Anteisopentadecanoyllipoteichoic acid (n=24), linked, N-acetyl-D-glucosamine + 24 H+ + 24 UDP  (cytosol)
   Genes: SACIG1057_RS10710
   MetaNetX MNXR67461

65. isotetradecanoyl-lipoteichoic acid synthesis (n=24), linked, N-acetylglucosamine substituted, EC 2.7.8.-
   Isotetradecanoyllipoteichoic acid (n=24), linked, unsubstituted + 24 UDP-N-acetyl-alpha-D-glucosamine(2-) <=> 24 H+ + Isotetradecanoyllipoteichoic acid (n=24), linked, N-acetyl-D-glucosamine + 24 UDP  (cytosol)
   Genes: SACIG1057_RS10710
   MetaNetX MNXR67459

66. isopentadecanoyl-lipoteichoic acid synthesis (n=24), linked, N-acetylglucosamine substituted, EC 2.7.8.-
   Isopentadecanoyllipoteichoic acid (n=24), linked, unsubstituted + 24 UDP-N-acetyl-alpha-D-glucosamine(2-) <=> 24 H+ + Isopentadecanoyllipoteichoic acid (n=24), linked, N-acetyl-D-glucosamine + 24 UDP  (cytosol)
   Genes: SACIG1057_RS10710
   MetaNetX MNXR67460

67. isohexadecanoyl-lipoteichoic acid synthesis (n=24), linked, N-acetylglucosamine substituted, EC 2.7.8.-
   Isohexadecanoyllipoteichoic acid (n=24), linked, unsubstituted + 24 UDP-N-acetyl-alpha-D-glucosamine(2-) <=> 24 H+ + Isohexadecanoyllipoteichoic acid (n=24), linked, N-acetyl-D-glucosamine + 24 UDP  (cytosol)
   Genes: SACIG1057_RS10710
   MetaNetX MNXR67462

68. UDP-N-acetylenolpyruvoylglucosamine reductase, EC 1.1.1.158
   H+ + NADPH + UDP-N-acetyl-3-O-(1-carboxyvinyl)-D-glucosamine => NADP+ + UDP-N-acetylmuramate  (cytosol)
   Genes: SACIG1057_RS10665
   MetaNetX MNXR55988

69. UDP-N-acetylmuramoyl-L-alanine synthetase, EC 6.3.2.8
   L-alanine + ATP + UDP-N-acetylmuramate => ADP + H+ + phosphate + UDP-N-acetylmuramoyl-L-alanine  (cytosol)
   Genes: SACIG1057_RS17180
   MetaNetX MNXR55986

70. UDP-N-acetylmuramoyl-L-alanyl-D-glutamate synthetase, EC 6.3.2.9
   ATP + D-Glutamate + UDP-N-acetylmuramoyl-L-alanine => ADP + H+ + phosphate + UDP-N-acetylmuramoyl-L-alanyl-D-glutamate  (cytosol)
   Genes: SACIG1057_RS13580
   MetaNetX MNXR5205

71. UDP-N-acetylmuramoyl-L-alanyl-D-glutamyl-meso-2,6-diaminopimelate synthetase, EC 6.3.2.13
   meso-2,6-Diaminoheptanedioate + ATP + UDP-N-acetylmuramoyl-L-alanyl-D-glutamate => ADP + H+ + phosphate + UDP-N-acetylmuramoyl-L-alanyl-D-gamma-glutamyl-meso-2,6-diaminopimelate  (cytosol)
   MetaNetX MNXR5186

72. UDP-N-acetylmuramoyl-L-alanyl-D-glutamyl-meso-2,6-diaminopimeloyl-D-alanyl-D-alanine synthetase, EC 6.3.2.15
   D-Alanyl-D-alanine + ATP + UDP-N-acetylmuramoyl-L-alanyl-D-gamma-glutamyl-meso-2,6-diaminopimelate => ADP + H+ + phosphate + UDP-N-acetylmuramoyl-L-alanyl-D-glutamyl-meso-2,6-diaminopimeloyl-D-alanyl-D-alanine  (cytosol)
   MetaNetX MNXR5251

73. Undecaprenyl diphosphate synthase, EC 2.5.1.31
   Farnesyl diphosphate + 8 Isopentenyl diphosphate => 8 Diphosphate + Undecaprenyl diphosphate  (cytosol)
   Genes: SACIG1057_RS14515
   MetaNetX MNXR55990

74. URFGTT, EC 2.1.1.-
   2-Octaprenyl-6-methoxy-1,4-benzoquinone + S-Adenosyl-L-methionine => 2-Octaprenyl-3-methyl-6-methoxy-1,4-benzoquinone + S-Adenosyl-L-homocysteine + H+  (cytosol)
   Genes: 931432.3.2207_13.peg or 931432.3.796_13.peg
   MetaNetX MNXR56039

Subsystem: Cell wall biosynthesis